AGORA2 Clostridium botulinum F str 230613: Methionine and cysteine metabolism
Organism: Clostridium botulinum F str 230613
20 reactions and 27 genes.

1. O-Acetyl-L-homoserine acetate-lyase (AHSERL3), EC 2.5.1.49
   O-Acetyl-L-homoserine + Reduced thioredoxin + thiosulfate(2-) <=> Acetate + proton + L-homocysteine + Sulfite + Oxidized thioredoxin  (cytosol)
   Genes: 758678.3.peg.1971

2. cysteine synthase (Thiosulfate) (CYSS3r), EC 2.5.1.47
   O-Acetyl-L-serine + Reduced thioredoxin + thiosulfate(2-) <=> Acetate + L-cysteine + proton + Sulfite + Oxidized thioredoxin  (cytosol)
   Genes: 758678.3.peg.1241 or 758678.3.peg.209

3. Cysteine Desulfhydrase (CYSDS), EC 4.4.1.1
   L-cysteine + Water => Hydrogen sulfide + Ammonium + Pyruvate  (cytosol)
   Genes: g.3249.peg.3500

4. O-acetylhomoserine (thiol)-lyase (AHSERL2), EC 2.5.1.49
   O-Acetyl-L-homoserine + Hydrogen sulfide => Acetate + proton + L-homocysteine  (cytosol)
   Genes: 758678.3.1971.peg

5. Cystathionine Beta-Synthase (CYSTS), EC 4.2.1.22
   L-homocysteine + L-serine => L-cystathionine + Water  (cytosol)
   Genes: 758678.3.1241_5.peg or 758678.3.209_5.peg or 758678.3.777_8.peg

6. Cystathionine G-Lyase (CYSTGL), EC 4.4.1.1
   L-cystathionine + Water => 2-Oxobutanoate + L-cysteine + Ammonium  (cytosol)
   Genes: g.3249.peg.3500

7. cystathionine b-lyase (CYSTL), EC 4.4.1.8
   L-cystathionine + Water => L-homocysteine + Ammonium + Pyruvate  (cytosol)
   Genes: 758678.3.1492_18.peg

8. Methionine Synthase (METS), EC 2.1.1.13
   5-Methyltetrahydrofolate + L-homocysteine => proton + L-methionine + 5,6,7,8-Tetrahydrofolate  (cytosol)
   Genes: 758678.3.1717.peg

9. Methionine Adenosyltransferase (METAT), EC 2.5.1.6
   ATP + Water + L-methionine => S-Adenosyl-L-methionine + hydrogenphosphate + Diphosphate  (cytosol)
   Genes: g.3249.peg.621

10. S-Adenosyl-L-methionine DNA cytosine-5--methyltransferase (AMETDNAMT)
   S-Adenosyl-L-methionine + DNA cytosine => S-Adenosyl-L-homocysteine + DNA 5-methylcytosine + proton  (cytosol)
   Genes: g.3249.peg.3529

11. S-adenosylhomocysteine nucleosidase reversible (AHCYSNS_r), EC 3.2.2.9
   S-Adenosyl-L-homocysteine + Water <=> Adenine + S-Ribosyl-L-homocysteine  (cytosol)
   Genes: (g.3249.peg.417) and (g.3249.peg.417)

12. S-ribosylhomocysteine cleavage enzyme (RHCCE), EC 4.4.1.21
   S-Ribosyl-L-homocysteine => 4,5-dihydroxy-2,3-pentanedione + L-homocysteine  (cytosol)
   Genes: g.3249.peg.3823

13. L-methionine-S-oxide reductase, reversible (METSOXR1r), EC 1.8.4.13, 1.8.4.14
   L-Methionine Sulfoxide + Reduced thioredoxin <=> Water + L-methionine + Oxidized thioredoxin  (cytosol)
   Genes: g.3249.peg.1845 or g.3249.peg.365

14. cysteine synthase (CYSS), EC 2.5.1.47
   O-Acetyl-L-serine + Hydrogen sulfide => Acetate + L-cysteine + proton  (cytosol)
   Genes: 758678.3.1241_5.peg or 758678.3.209_5.peg or 758678.3.777_8.peg

15. O-succinylhomoserine lyase (H2S), irreversible (SHSL2), EC 4.2.99.9
   Hydrogen sulfide + O-Succinyl-L-homoserine => proton + L-homocysteine + Succinate  (cytosol)
   Genes: g.3249.peg.1580

16. homoserine O-succinyltransferase (HSST), EC 2.3.1.46
   L-homoserine + Succinyl-CoA => Coenzyme A + O-Succinyl-L-homoserine  (cytosol)
   Genes: 758678.3.1969.peg

17. 3-Mercaptolactate:NAD+ Oxidoreductase (MCLOR), EC 1.1.1.27
   3-Mercaptolactate + Nicotinamide adenine dinucleotide <=> proton + 3-mercaptopyruvate + Nicotinamide adenine dinucleotide - reduced  (cytosol)
   Genes: g.3249.peg.624

18. 3-Mercaptopyruvate Sulfurtransferase (MCPST), EC 2.8.1.2
   hydrogen cyanide + 3-mercaptopyruvate => proton + Pyruvate + thiocyanate  (cytosol)
   Genes: g.3249.peg.1779

19. Serine acetyltransferase (EC 2.3.1.30) (SERATi)
   Acetyl-CoA + L-serine => O-Acetyl-L-serine + Coenzyme A  (cytosol)
   Genes: 758678.3.210_1.peg or 758678.3.2254_4.peg or 758678.3.3340_3.peg or 758678.3.985_4.peg

20. L-Serine Ammonia-Lyase Ec:4.3.1.17 (r0060)
   L-serine => Ammonium + Pyruvate  (cytosol)
   Genes: (g.3249.peg.875 or g.3249.peg.703) and (g.3249.peg.547)